De Novo Triacylglycerol Biosynthesis TG(20:0/20:0/18:3(6Z,9Z,12Z)) (SMP0168937)

Organism: Rattus norvegicus
Category: Metabolite Pathway / Metabolic
Propagated by homology from SMP0018965

Description:
A triglyceride (TG, triacylglycerol, TAG, or triacylglyceride) is an ester derived from glycerol and three fatty acids. Triglycerides are the main constituents of body fat in humans and other animals, as well as vegetable fat. They are also present in the blood to enable the bidirectional transference of adipose fat and blood glucose from the liver, and are a major component of human skin oils. (Wikipedia) De novo biosynthesis of triglycerides is also known as the phosphatidic acid pathway, and it is mainly associated with the liver and adipose tissue. All membrane-localized enzymes are coloured dark green in the image. First, dihydroxyacetone phosphate (or glycerone phosphate) from glycolysis is used by the cytosolic enzyme glycerol-3-phosphate dehydrogenase [NAD(+)] to synthesize sn-glycerol 3-phosphate. Second, the mitochondrial outer membrane enzyme glycerol-3-phosphate acyltransferase esterifies an acyl-group to the sn-1 position of sn-glycerol 3-phosphate to form 1-acyl-sn-glycerol 3-phosphate (lysophosphatidic acid or LPA). The next three steps are localized to the endoplasmic reticulum membrane. The enzyme 1-acyl-sn-glycerol-3-phosphate acyltransferase converts LPA into phosphatidic acid (1,2-diacyl-sn-glycerol 3-phosphate) by esterifying an acyl-group to the sn-2 position of the glycerol backbone. Next, magnesium-dependent phosphatidate phosphatase catalyzes the conversion of phosphatidic acid into diacylglycerol. Last, the enzyme diacylglycerol O-acyltransferase synthesizes triacylglycerol from diacylglycerol and a fatty acyl-CoA.

Reactions among these elements:
1. Dihydroxyacetone phosphate + NADH => Glycerol 3-phosphate + NAD; catalyst: Glycerol-3-phosphate dehydrogenase [NAD(+)], cytoplasmic
2. Eicosanoyl-CoA + Glycerol 3-phosphate => Coenzyme A + LysoPA(20:0/0:0); catalyst: Glycerol-3-phosphate acyltransferase (Gpat2)
3. LysoPA(20:0/0:0) + Eicosanoyl-CoA => Coenzyme A + PA(20:0/20:0); catalyst: 1-Acyl-sn-glycerol-3-phosphate acyltransferase
4. PA(20:0/20:0) + Water => DG(20:0/20:0/0:0) + Phosphate; catalyst: Phosphatidate phosphatase
5. DG(20:0/20:0/0:0) + γ-Linolenoyl-CoA => TG(20:0/20:0/18:3(6Z,9Z,12Z)) + Coenzyme A; catalyst: Diacylglycerol O-acyltransferase

Proteins:
Glycerol-3-phosphate dehydrogenase [NAD(+)], cytoplasmic (Gpd1, Q5I0F4)

Metabolites:
Coenzyme A; DG(20:0/20:0/0:0); Dihydroxyacetone phosphate; Eicosanoyl-CoA; Glycerol 3-phosphate; Hydrogen Ion; LysoPA(20:0/0:0); NAD; NADH; PA(20:0/20:0); Phosphate; TG(20:0/20:0/18:3(6Z,9Z,12Z)); Water; γ-Linolenoyl-CoA

References:
PMID 15057822, PMID 22673903